One subsystem of Enterobacter-Hormaechei (paromita98/RECONSTRUCTION-OF-GENOME-SCALE-METABOLIC-MODEL), a genome-scale metabolic model of Enterobacter hormaechei: 29 reactions and 4 genes.

reaction | equation | compartment | EC | gene rule | PMID
Succinyl-CoA:acetyl-CoA C-acyltransferase | CoA + 3-Oxoadipyl-CoA => Acetyl-CoA + Succinyl-CoA | cytosol | 2.3.1.16 | NZ_CP035385_1_2227437_2228636 or NZ_CP035385_1_3798799_3797633 | -
acetyl-CoA:propanoyl-CoA 2-C-acetyltransferase | Acetyl-CoA + Propionyl-CoA <=> CoA + 2-Methylacetoacetyl-CoA | cytosol | 2.3.1.16 | NZ_CP035385_1_2227437_2228636 or NZ_CP035385_1_3798799_3797633 | -
butanoyl-CoA:acetyl-CoA C-butanoyltransferase | Acetyl-CoA + Butyryl-CoA <=> CoA + 3-Oxohexanoyl-CoA | cytosol | 2.3.1.16, 2.3.1.9 | NZ_CP035385_1_2227437_2228636 or NZ_CP035385_1_3798799_3797633 | -
Octanoyl-CoA:acetyl-CoA C-acyltransferase | Acetyl-CoA + Octanoyl-CoA <=> CoA + 3-Oxodecanoyl-CoA | cytosol | 2.3.1.16 | NZ_CP035385_1_2227437_2228636 or NZ_CP035385_1_3798799_3797633 | -
myristoyl-CoA:acetylCoA C-myristoyltransferase | Acetyl-CoA + Myristoyl-CoA <=> CoA + 3-Oxopalmitoyl-CoA | cytosol | 2.3.1.16 | NZ_CP035385_1_2227437_2228636 or NZ_CP035385_1_3798799_3797633 | -
Decanoyl-CoA:acetyl-CoA C-acyltransferase | Acetyl-CoA + Decanoyl-CoA <=> CoA + 3-Oxododecanoyl-CoA | cytosol | 2.3.1.16 | NZ_CP035385_1_2227437_2228636 or NZ_CP035385_1_3798799_3797633 | -
Hexanoyl-CoA:acetyl-CoA C-acyltransferase | Acetyl-CoA + Hexanoyl-CoA <=> CoA + 3-Oxooctanoyl-CoA | cytosol | 2.3.1.16 | NZ_CP035385_1_2227437_2228636 or NZ_CP035385_1_3798799_3797633 | -
rxn03796 | CoA + Benzoyl acetyl-CoA <=> H+ + Acetyl-CoA + Benzoyl-CoA | cytosol | 2.3.1.16 | NZ_CP035385_1_2227437_2228636 or NZ_CP035385_1_3798799_3797633 | -
Acyl-CoA:acetyl-CoA C-acyltransferase | Acetyl-CoA + Acyl-CoA <=> CoA + 3-Oxoacyl-CoA | cytosol | 2.3.1.16 | NZ_CP035385_1_2227437_2228636 or NZ_CP035385_1_3798799_3797633 | -
Lauroyl-CoA:acetyl-CoA C-acyltransferase | Acetyl-CoA + Lauroyl-CoA <=> CoA + 3-Oxotetradecanoyl-CoA | cytosol | 2.3.1.16 | NZ_CP035385_1_2227437_2228636 or NZ_CP035385_1_3798799_3797633 | -
rxn07681 | Acetyl-CoA + OPC6-CoA <=> CoA + 3-Oxo-OPC8-CoA | cytosol | 2.3.1.16 | NZ_CP035385_1_2227437_2228636 or NZ_CP035385_1_3798799_3797633 | -
rxn07685 | Acetyl-CoA + OPC4-CoA <=> CoA + 3-Oxo-OPC6-CoA | cytosol | 2.3.1.16 | NZ_CP035385_1_2227437_2228636 or NZ_CP035385_1_3798799_3797633 | -
rxn07689 | Acetyl-CoA + (+)-7-Isojasmonic acid CoA <=> CoA + 3-Oxo-OPC4-CoA | cytosol | 2.3.1.16 | NZ_CP035385_1_2227437_2228636 or NZ_CP035385_1_3798799_3797633 | -
rxn07727 | Acetyl-CoA + (4Z,7Z,10Z,13Z,16Z,19Z)-Docosahexaenoyl-CoA <=> CoA + (6Z,9Z,12Z,15Z,18Z,21Z)-3-Oxotetracosahexa-6,9,12,15,18,21-enoyl-CoA | cytosol | 2.3.1.16 | NZ_CP035385_1_2227437_2228636 or NZ_CP035385_1_3798799_3797633 | -
rxn07743 | Acetyl-CoA + (4Z,7Z,10Z,13Z,16Z)-Docosapentaenoyl-CoA <=> CoA + (6Z,9Z,12Z,15Z,18Z)-3-Oxotetracosapenta-6,9,12,15,18-enoyl-CoA | cytosol | 2.3.1.16 | NZ_CP035385_1_2227437_2228636 or NZ_CP035385_1_3798799_3797633 | -
7-methyl-3-oxo-6-octenoyl-CoA:acetyl-CoA C-acyltransferase | CoA + 7-Methyl-3-oxo-6-octenoyl-CoA <=> Acetyl-CoA + 5-Methylhex-4-enoyl-CoA | cytosol | 2.3.1.16 | NZ_CP035385_1_2227437_2228636 or NZ_CP035385_1_3798799_3797633 | -
3-methylcrotonyl-CoA:acetyl-CoA C-acyltransferase | CoA + 5-Methyl-3-oxo-4-hexenoyl-CoA <=> H+ + Acetyl-CoA + Dimethylacryloyl-CoA | cytosol | 2.3.1.16 | NZ_CP035385_1_2227437_2228636 or NZ_CP035385_1_3798799_3797633 | -
3-cis-Dodecenoyl-CoA delta3-cis-delta2-trans-isomerase | (3Z)-Dodecenoyl-CoA <=> H+ + (2E)-Dodecenoyl-CoA | cytosol | 5.3.3.8 | NZ_CP035385_1_3338516_3336381 or NZ_CP035385_1_4609742_4611928 | -
cis,cis-3,6-Dodecadienoyl-CoA delta3-cis-delta2-trans-isomerase | cis,cis-3,6-Dodecadienoyl-CoA <=> trans,cis-Lauro-2,6-dienoyl-CoA | cytosol | 5.3.3.8 | NZ_CP035385_1_3338516_3336381 or NZ_CP035385_1_4609742_4611928 | -
acetyl-CoA C-acyltransferase, putative / 3-ketoacyl-CoA thiolase, putative | CoA + 3alpha,7alpha-Dihydroxy-5beta-24-oxocholestanoyl-CoA => Propionyl-CoA + Chenodeoxyglycocholoyl-CoA | cytosol | 2.3.1.16 | NZ_CP035385_1_2227437_2228636 or NZ_CP035385_1_3798799_3797633 | -
hexadecenoyl-coa cis-trans isomerization | Hexadecenoyl-CoA => H+ + (2E)-Hexadecenoyl-CoA | cytosol | 5.3.3.8 | NZ_CP035385_1_3338516_3336381 or NZ_CP035385_1_4609742_4611928 | -
3-ketoacyl-CoA thiolase | CoA + 3-Oxostearoyl-CoA => H+ + Acetyl-CoA + Palmitoyl-CoA | cytosol | 2.3.1.16 | NZ_CP035385_1_2227437_2228636 or NZ_CP035385_1_3798799_3797633 | -
acyl-CoA oxidase (hexadecanoyl-CoA), peroxisomal | O2 + Palmitoyl-CoA => H2O2 + (2E)-Hexadecenoyl-CoA | cytosol | 1.3.3.6 | - | -
Octadecenoyl-coa cis-trans isomerization | Octadecenoyl-CoA => (2E)-Octadecenoyl-CoA | cytosol | 5.3.3.8 | NZ_CP035385_1_3338516_3336381 or NZ_CP035385_1_4609742_4611928 | -
tetradecenoyl-coa cis-trans isomerization | Tetradecenoyl-CoA => H+ + (2E)-Tetradecenoyl-CoA | cytosol | 5.3.3.8 | NZ_CP035385_1_3338516_3336381 or NZ_CP035385_1_4609742_4611928 | -
acyl-CoA oxidase (octadecanoyl-CoA), peroxisomal | H+ + O2 + strcoa => H2O2 + (2E)-Octadecenoyl-CoA | cytosol | 1.3.3.6 | - | -
acyl-CoA oxidase | O2 + Myristoyl-CoA => H2O2 + (2E)-Tetradecenoyl-CoA | cytosol | 1.3.3.6 | - | -
acyl-CoA oxidase (dodecanoyl-CoA), peroxisomal | O2 + Lauroyl-CoA => H2O2 + (2E)-Dodecenoyl-CoA | cytosol | 1.3.3.6 | - | -
acyl-CoA oxidase (decanoyl-CoA), peroxisomal | O2 + Decanoyl-CoA => H2O2 + (2E)-Decenoyl-CoA | cytosol | 1.3.3.6 | - | -

Genes: NZ_CP035385_1_2227437_2228636, NZ_CP035385_1_3798799_3797633, NZ_CP035385_1_3338516_3336381, NZ_CP035385_1_4609742_4611928

Subsystem: 9-cis, 11-trans-octadecadienoyl-CoA degradation (isomerase-dependent, yeast)